Pathway: Lysine biosynthesis - Campylobacter jejuni subsp. jejuni MTVDSCj20
KEGG pathway cjv00300
Organism: Campylobacter jejuni subsp. jejuni MTVDSCj20 (Prokaryotes > Bacteria > Campylobacterota > Campylobacter)
Projected from a reference pathway through KEGG orthologs, so not all of it need apply to this organism.
Class: Metabolism > Amino acid metabolism

Lysine biosynthesis, succinyl-DAP pathway, aspartate => lysine (module M00016, complete in this genome):
1) L-Aspartate => 4-Phospho-L-aspartate. ATP + L-Aspartate <=> ADP + 4-Phospho-L-aspartate (R00480, EC 2.7.2.4). Catalysed by aspartate kinase: lysC (MTVDSCj20_0602).
2) 4-Phospho-L-aspartate => L-Aspartate 4-semialdehyde. L-Aspartate 4-semialdehyde + Orthophosphate + NADP+ <=> 4-Phospho-L-aspartate + NADPH + H+ (R02291, EC 1.2.1.11). Catalysed by aspartate-semialdehyde dehydrogenase: asd (MTVDSCj20_1025).
3) L-Aspartate 4-semialdehyde => (2S,4S)-4-Hydroxy-2,3,4,5-tetrahydrodipicolinate. L-Aspartate 4-semialdehyde + Pyruvate <=> (2S,4S)-4-Hydroxy-2,3,4,5-tetrahydrodipicolinate + H2O (R10147, EC 4.3.3.7). Catalysed by 4-hydroxy-tetrahydrodipicolinate synthase: dapA (MTVDSCj20_0815).
4) (2S,4S)-4-Hydroxy-2,3,4,5-tetrahydrodipicolinate => 2,3,4,5-Tetrahydrodipicolinate. 2,3,4,5-Tetrahydrodipicolinate + NAD+ + H2O <=> (2S,4S)-4-Hydroxy-2,3,4,5-tetrahydrodipicolinate + NADH + H+ (R04198, EC 1.17.1.8). Catalysed by 4-hydroxy-tetrahydrodipicolinate reductase: dapB (MTVDSCj20_0189). Alternatively: 2,3,4,5-Tetrahydrodipicolinate + NADP+ + H2O <=> (2S,4S)-4-Hydroxy-2,3,4,5-tetrahydrodipicolinate + NADPH + H+ (R04199, EC 1.17.1.8). Catalysed by 4-hydroxy-tetrahydrodipicolinate reductase: dapB.
5) 2,3,4,5-Tetrahydrodipicolinate => N-Succinyl-2-L-amino-6-oxoheptanedioate. Succinyl-CoA + 2,3,4,5-Tetrahydrodipicolinate + H2O <=> CoA + N-Succinyl-2-L-amino-6-oxoheptanedioate (R04365, EC 2.3.1.117). Catalysed by 2,3,4,5-tetrahydropyridine-2,6-dicarboxylate N-succinyltransferase: dapD (MTVDSCj20_1562).
6) N-Succinyl-2-L-amino-6-oxoheptanedioate <=> N-Succinyl-LL-2,6-diaminoheptanedioate. N-Succinyl-LL-2,6-diaminoheptanedioate + 2-Oxoglutarate <=> N-Succinyl-2-L-amino-6-oxoheptanedioate + L-Glutamate (R04475, EC 2.6.1.17). Catalysed by acetylornithine/N-succinyldiaminopimelate aminotransferase: argD (MTVDSCj20_0205).
7) N-Succinyl-LL-2,6-diaminoheptanedioate => LL-2,6-Diaminoheptanedioate. N-Succinyl-LL-2,6-diaminoheptanedioate + H2O <=> Succinate + LL-2,6-Diaminoheptanedioate (R02734, EC 3.5.1.18). Catalysed by succinyl-diaminopimelate desuccinylase: dapE (MTVDSCj20_1054).
8) LL-2,6-Diaminoheptanedioate <=> meso-2,6-Diaminoheptanedioate (R02735, EC 5.1.1.7). Catalysed by diaminopimelate epimerase: dapF (MTVDSCj20_1491).
9) meso-2,6-Diaminoheptanedioate => L-Lysine. meso-2,6-Diaminoheptanedioate <=> L-Lysine + CO2 (R00451, EC 4.1.1.20). Catalysed by diaminopimelate decarboxylase: lysA (MTVDSCj20_0286).

Further reactions:
meso-2,6-Diaminoheptanedioate => UDP-N-acetylmuramoyl-L-alanyl-gamma-D-glutamyl-meso-2,6-diaminopimelate. ATP + UDP-N-acetylmuramoyl-L-alanyl-D-glutamate + meso-2,6-Diaminoheptanedioate <=> ADP + Orthophosphate + UDP-N-acetylmuramoyl-L-alanyl-gamma-D-glutamyl-meso-2,6-diaminopimelate (R02788, EC 6.3.2.13). Catalysed by UDP-N-acetylmuramoyl-L-alanyl-D-glutamate--2,6-diaminopimelate ligase: murE (MTVDSCj20_1602).
UDP-N-acetylmuramoyl-L-alanyl-gamma-D-glutamyl-meso-2,6-diaminopimelate => UDP-N-acetylmuramoyl-L-alanyl-D-glutamyl-6-carboxy-L-lysyl-D-alanyl-D-alanine. ATP + UDP-N-acetylmuramoyl-L-alanyl-gamma-D-glutamyl-meso-2,6-diaminopimelate + D-Alanyl-D-alanine <=> ADP + Orthophosphate + UDP-N-acetylmuramoyl-L-alanyl-D-glutamyl-6-carboxy-L-lysyl-D-alanyl-D-alanine (R04617, EC 6.3.2.10). Catalysed by UDP-N-acetylmuramoyl-tripeptide--D-alanyl-D-alanine ligase: murF (MTVDSCj20_0804).
L-Homoserine <=> L-Aspartate 4-semialdehyde. L-Homoserine + NAD+ <=> L-Aspartate 4-semialdehyde + NADH + H+ (R01773, EC 1.1.1.3). Catalysed by homoserine dehydrogenase: hom (MTVDSCj20_0148).
L-Homoserine <=> L-Aspartate 4-semialdehyde. L-Homoserine + NADP+ <=> L-Aspartate 4-semialdehyde + NADPH + H+ (R01775, EC 1.1.1.3). Catalysed by homoserine dehydrogenase: hom.

Modules complete in this genome:
Lysine biosynthesis, succinyl-DAP pathway, aspartate => lysine (M00016)
